Cardiolipin Biosynthesis CL(12:0/i-14:0/16:0/i-22:0) (SMP0193574)

Organism: Homo sapiens
Category: Metabolite Pathway / Metabolic

Description
Cardiolipin (CL) is an important component of the inner mitochondrial membrane where it constitutes about 20% of the total lipid composition. It is essential for the optimal function of numerous enzymes that are involved in mitochondrial energy metabolism (Wikipedia). Cardiolipin biosynthesis occurs mainly in the mitochondria, but there also exists an alternative synthesis route for CDP-diacylglycerol that takes place in the endoplasmic reticulum. This second route may supplement this pathway. All membrane-localized enzymes are coloured dark green in the image. First, dihydroxyacetone phosphate (or glycerone phosphate) from glycolysis is used by the cytosolic enzyme glycerol-3-phosphate dehydrogenase [NAD(+)] to synthesize sn-glycerol 3-phosphate. Second, the mitochondrial outer membrane enzyme glycerol-3-phosphate acyltransferase esterifies an acyl-group to the sn-1 position of sn-glycerol 3-phosphate to form 1-acyl-sn-glycerol 3-phosphate (lysophosphatidic acid or LPA). Third, the enzyme 1-acyl-sn-glycerol-3-phosphate acyltransferase converts LPA into phosphatidic acid (PA or 1,2-diacyl-sn-glycerol 3-phosphate) by esterifying an acyl-group to the sn-2 position of the glycerol backbone. PA is then transferred to the inner mitochondrial membrane to continue cardiolipin synthesis. Fourth, magnesium-dependent phosphatidate cytidylyltransferase catalyzes the conversion of PA into CDP-diacylglycerol. Fifth, CDP-diacylglycerol--glycerol-3-phosphate 3-phosphatidyltransferase synthesizes phosphatidylglycerophosphate (PGP). Sixth, phosphatidylglycerophosphatase and protein-tyrosine phosphatase dephosphorylates PGP to form phosphatidylglycerol (PG). Last, cardiolipin synthase catalyzes the synthesis of cardiolipin by transferring a phosphatidyl group from a second CDP-diacylglycerol to PG. It requires a divalent metal cation cofactor.

Reactions among these elements
1. Dihydroxyacetone phosphate + NADH => Glycerol 3-phosphate + NAD; enzyme: Glycerol-3-phosphate dehydrogenase [NAD(+)], cytoplasmic (GPD1)
2. Lauroyl-CoA + Glycerol 3-phosphate => Coenzyme A + LysoPA(12:0/0:0); enzyme: Glycerol-3-phosphate acyltransferase (GPAM), glycerol-3-phosphate acyltransferase

Proteins
Glycerol-3-phosphate dehydrogenase [NAD(+)], cytoplasmic (GPD1, P21695); 1-Acyl-sn-glycerol-3-phosphate acyltransferase epsilon (AGPAT5, Q9NUQ2); Phosphatidate cytidylyltransferase 2 (CDS2, O95674); CDP-diacylglycerol--glycerol-3-phosphate 3-phosphatidyltransferase, mitochondrial (PGS1, Q32NB8); Phosphatidylglycerophosphatase and protein-tyrosine phosphatase 1 (PTPMT1, Q8WUK0); Cardiolipin synthase (CRLS1, Q9UJA2); Glycerol-3-phosphate acyltransferase

Genes in the diagram
GPAM

Metabolites
Coenzyme A; Cytidine monophosphate; Cytidine triphosphate; Dihydroxyacetone phosphate; Glycerol 3-phosphate; Hydrogen Ion; Isotetradecanoyl-CoA; Lauroyl-CoA; LysoPA(12:0/0:0); NAD; NADH; PG(16:0/16:0); Phosphate; Pyrophosphate; Water

References
PMID 16678169, PMID 21173190, PMID 22409430, PMID 16460752, PMID 24549054, PMID 7772607, PMID 14702039, PMID 17974005